One subsystem of Recon2.v04 (opencobra/cobratoolbox), a genome-scale metabolic model of Homo sapiens: 121 reactions and 61 genes.

1. Hydrogen peroxide synthesis (NADPH dependent), EC 1.6.3.1
   O2 + H+ + NADPH => Hydrogen peroxide + NADP+  (cytosol)
   Genes: (DUOX1) or (DUOX2) or (DUOX1)
   Evidence: PMID 15677770, 15972824
   Note: SAB lumped reaction--first O2 goes to superoxide radical, then dismutes to H2O2

2. tyrosine 3-monooxygenase, EC 1.14.16.2
   O2 + 5,6,7,8-tetrahydrobiopterin + L-tyrosine => L-dopa + 4a-hydroxytetrahydrobiopterin  (cytosol)
   Genes: (TH) or (TH) or (TH)
   Evidence: PMID 10727395, 9920892
   Note: SAB  unlumped form based on PMID 10727395

3. 3-Hydroxy-L-tyrosine carboxy-lyase, EC 4.1.1.28
   H+ + L-dopa => CO2 + dopaminium(1+)  (cytosol)
   Genes: DDC

4. 4-(2-Aminoethyl)-1,2-benzenediol:oxygen oxidoreductase(deaminating)(flavin-containing), EC 1.4.3.6
   H2O + O2 + dopaminium(1+) => Hydrogen peroxide + Ammonium + 3,4-Dihydroxyphenylacetaldehyde  (cytosol)
   Genes: (MAOB) or (AOC3) or (AOC1) or (AOC2) or (AOC2) or (MAOA)
   Evidence: PMID 15035803, 8920635, 9653080

5. 3,4-Dihydroxyphenylacetaldehyde:NAD+ oxidoreductase, EC 1.2.1.5
   H2O + NAD+ + 3,4-Dihydroxyphenylacetaldehyde => 2 H+ + NADH + (3,4-dihydroxyphenyl)acetate  (cytosol)
   Genes: (ALDH3A1) or (ALDH3B2) or (ALDH1A3) or (ALDH3B1)
   Evidence: PMID 11306106, 2071588

6. 3,4-Dihydroxyphenylacetate:amet O-methyltransferase, EC 2.1.1.6
   (3,4-dihydroxyphenyl)acetate + S-Adenosyl-L-methionine => H+ + S-Adenosyl-L-homocysteine + Homovanillate  (cytosol)
   Genes: (COMT) or (COMT)
   Evidence: PMID 1847521

7. 3-Methoxy-4-hydroxyphenylacetaldehyde:NAD+ oxidoreductase, EC 1.2.1.5
   H2O + NAD+ + (4-hydroxy-3-methoxyphenyl)acetaldehyde <=> 2 H+ + NADH + Homovanillate  (cytosol)
   Genes: (ALDH3A1) or (ALDH3B1) or (ALDH3B2) or (ALDH1A3)
   Evidence: PMID 6422947, 9732974

8. 3,4-Dihydroxyphenylacetaldehyde:NADP+ oxidoreductase, EC 1.2.1.5
   H2O + NADP+ + 3,4-Dihydroxyphenylacetaldehyde <=> 2 H+ + NADPH + (3,4-dihydroxyphenyl)acetate  (cytosol)
   Genes: (ALDH3B2) or (ALDH3B1) or (ALDH3A1)
   Evidence: PMID 11306106, 2071588

9. RE1927
   3,4-Dihydroxyphenylacetaldehyde + dopaminium(1+) <=> H2O + (R,S)-Norlaudanosoline  (cytosol)
   Evidence: PMID 10556560, 8891913

10. dopamine beta-monooxygenase, EC 1.14.17.1
   O2 + H+ + dopaminium(1+) + L-ascorbate => H2O + Norepinephrine + dehydroascorbide(1-)  (cytosol)
   Genes: (MOXD1) or (DBH)

11. 4-[(1R)-2-Amino-1-hydroxyethyl]-1,2-benzenediol:oxygen oxidoreductase(deaminating)(flavin-containing), EC 1.4.3.4
   H2O + O2 + Norepinephrine => Hydrogen peroxide + Ammonium + 3,4-Dihydroxymandelaldehyde  (cytosol)
   Genes: (MAOA) or (MAOB)
   Evidence: PMID 15035803, 8920635, 9653080

12. 3,4-Dihydroxyphenylethyleneglycol:NAD+ oxidoreductase, EC 1.1.1.1
   H+ + NADH + 3,4-Dihydroxymandelaldehyde <=> NAD+ + 3,4-Dihydroxyphenylethyleneglycol  (cytosol)
   Genes: (ADH6) or (ADH4) or (ADH1B and ADH1A) or (ADH7) or (ADH1C and ADH1A) or (ADH5) or (ADHFE1) or (ADH1B and ADH1C)
   Evidence: PMID 3466164

13. 3,4-Dihydroxymandelaldehyde:NAD+ oxidoreductase, EC 1.2.1.5
   H2O + NAD+ + 3,4-Dihydroxymandelaldehyde => 2 H+ + NADH + 3,4-Dihydroxymandelate  (cytosol)
   Genes: (ALDH3B1) or (ALDH3A1) or (ALDH1A3)
   Evidence: PMID 10424772, 12616643

14. 3,4-Dihydroxymandelaldehyde:NADP+ oxidoreductase, EC 1.2.1.5
   H2O + NADP+ + 3,4-Dihydroxymandelaldehyde <=> 2 H+ + NADPH + 3,4-Dihydroxymandelate  (cytosol)
   Genes: (ALDH3B1) or (ALDH3B2)
   Evidence: PMID 10424772, 12616643

15. noradrenaline N-methyltransferase, EC 2.1.1.28
   S-Adenosyl-L-methionine + Norepinephrine => H+ + S-Adenosyl-L-homocysteine + Adrenaline  (cytosol)
   Genes: PNMT

16. 4-[(1R)-1-Hydroxy-2-(methylamino)ethyl]-1,2-benzenediol:oxygen oxidoreductase(deaminating)(flavin-containing), EC 1.4.3.4
   H2O + O2 + Adrenaline => Hydrogen peroxide + 3,4-Dihydroxymandelaldehyde + methylammonium  (cytosol)
   Genes: (MAOA) or (MAOB)
   Evidence: PMID 15035803, 8920635, 9653080

17. Methylamine oxidase, EC 1.4.3.6
   H2O + O2 + methylammonium => Hydrogen peroxide + Ammonium + formaldehyde  (cytosol)
   Genes: (AOC3) or (AOC1) or (AOC2) or (AOC2)
   Evidence: PMID 11136547, 14715500, 9131641

18. formaldehyde dehydrogenase, EC 1.2.1.1
   NAD+ + formaldehyde + Reduced glutathione <=> H+ + NADH + S-formylglutathionate(1-)  (cytosol)
   Genes: ADH5
   Evidence: PMID 4436331, 8460164

19. S-Formylglutathione hydralase, EC 3.1.2.12
   H2O + S-formylglutathionate(1-) => H+ + Formate + Reduced glutathione  (cytosol)
   Genes: ESD
   Evidence: PMID 4436331, 8460164

20. RE1916, EC 2.5.1.18
   Reduced glutathione + L-dopaquinone <=> 5-S-glutathionyl-L-DOPA  (cytosol)
   Evidence: PMID 10903891

21. RE2296, EC 2.5.1.18
   Reduced glutathione + dopamine o-quinone <=> 5-S-glutathionyl-dopamine  (cytosol)
   Evidence: PMID 10903891, 9164836

22. RE2522, EC 2.5.1.18
   Reduced glutathione + adrenochrome <=> 5-S-glutathionyl-adrenochrome hydroquinone  (cytosol)
   Evidence: PMID 9038184, 9164836

23. RE2523, EC 2.5.1.18
   Reduced glutathione + noradrenochrome <=> 5-S-glutathionyl-noradrenochrome hydroquinone  (cytosol)
   Evidence: PMID 9038184, 9164836

24. RE2524, EC 2.5.1.18
   Reduced glutathione + L-dopachromate <=> 5-S-glutathionyl-dopachrome hydroquinone  (cytosol)
   Evidence: PMID 10903891

25. RE2525, EC 2.5.1.18
   Reduced glutathione + dopaminochrome <=> 5-S-glutathionyl-aminochrome reduced  (cytosol)
   Evidence: PMID 10783391, 12042665, 12618591, 12720545, 14742434, 1885604, 2034681, 2345169, 7587384, 7789971, 8276420, 8307579, 8473333, 8617495, 8703034, 9278457, 9396740, 9417084, 9480897, 9503014

26. RE2130
   dopaminium(1+) + formaldehyde <=> H2O + 6,7-dihydroxy-1,2,3,4-tetrahydroisoquinoline  (cytosol)
   Evidence: PMID 8891913

27. RE2131
   Adrenaline + formaldehyde <=> H2O + H+ + N-methyl-4,6,7-trihydroxy-1,2,3,4-tetrahydroisoquinoline  (cytosol)
   Evidence: PMID 8891913

28. RE2132
   Norepinephrine + formaldehyde <=> H2O + 4,6,7-trihydroxy-1,2,3,4-tetrahydroisoquinoline  (cytosol)
   Evidence: PMID 8891913

29. S-Adenosyl-L-methionine:catechol O-methyltransferase, EC 2.1.1.6
   S-Adenosyl-L-methionine + Adrenaline => H+ + S-Adenosyl-L-homocysteine + Metanephrine  (cytosol)
   Genes: COMTD1
   Evidence: PMID 7897657
   Note: copied SAB's original NJ

30. RN0013, EC 2.1.1.13
   Adrenaline => 5 H+ + adrenochrome  (cytosol)

31. RE2520, EC 1.6.5.5
   NADPH + 2 adrenochrome <=> H+ + NADP+ + 2 adrenochrome o-semiquinone  (cytosol)
   Evidence: PMID 9164836

32. Norepinephrine Sulfotransferase, EC 2.8.2.1
   (2R,3S,4R,5R)-5-(6-amino-9H-purin-9-yl)-4-hydroxy-2-({[(sulfonatooxy)phosphinato]oxy}methyl)oxolan-3-yl phosphate + Norepinephrine => H+ + adenosine 3',5'-bismonophosphate(4-) + Sulfate derivative of norepinephrine  (cytosol)
   Genes: (SULT1A3) or (SULT1A3) or (SULT1A3)
   Evidence: PMID 11535246, 15293241
   Note: RS/TV (6/14/05)

33. S-Adenosyl-L-methionine:catechol O-methyltransferase, EC 2.1.1.6
   S-Adenosyl-L-methionine + Norepinephrine => H+ + S-Adenosyl-L-homocysteine + L-Normetanephrine  (cytosol)
   Genes: (COMT) or (COMTD1) or (COMT)

34. monoamine oxidase (L-Normetanephrine), EC 1.4.3.4
   H2O + O2 + L-Normetanephrine => Hydrogen peroxide + Ammonium + 3-Methoxy-4-hydroxyphenylglycolaldehyde  (cytosol)
   Genes: (MAOA) or (MAOB)
   Evidence: PMID 15035803, 8920635, 9653080

35. 3-Methoxy-4-hydroxyphenylglycolaldehyde:NAD+ oxidoreductase, EC 1.2.1.5
   H2O + NAD+ + 3-Methoxy-4-hydroxyphenylglycolaldehyde => 2 H+ + NADH + 3-Methoxy-4-hydroxymandelate  (cytosol)
   Genes: (ALDH3B2) or (ALDH1A3) or (ALDH3B1) or (ALDH3A1)

36. 3-Methoxy-4-hydroxyphenylglycolaldehyde:NADP+ oxidoreductase, EC 1.2.1.5
   H2O + NADP+ + 3-Methoxy-4-hydroxyphenylglycolaldehyde <=> 2 H+ + NADPH + 3-Methoxy-4-hydroxymandelate  (cytosol)
   Genes: (ALDH3B2) or (ALDH1A3) or (ALDH3B1) or (ALDH3A1)

37. Dopamine:amet O-methyltransferase, EC 2.1.1.6
   S-Adenosyl-L-methionine + dopaminium(1+) => H+ + S-Adenosyl-L-homocysteine + 3-Methoxytyramine  (cytosol)
   Genes: (COMT) or (COMT)
   Evidence: PMID 1847521

38. 3-Methoxytyramine:oxygen oxidoreductase (deaminating), EC 1.4.3.4
   H2O + O2 + 3-Methoxytyramine => Hydrogen peroxide + Ammonium + (4-hydroxy-3-methoxyphenyl)acetaldehyde  (cytosol)
   Genes: (MAOA) or (MAOB)
   Evidence: PMID 10867119

39. RE1925
   3-Methoxytyramine + acetaldehyde <=> H2O + N-methylsalsolinol  (cytosol)
   Evidence: PMID 10556560, 8891913

40. Dopamine Sulfotransferase, EC 2.8.2.1
   (2R,3S,4R,5R)-5-(6-amino-9H-purin-9-yl)-4-hydroxy-2-({[(sulfonatooxy)phosphinato]oxy}methyl)oxolan-3-yl phosphate + dopaminium(1+) => H+ + adenosine 3',5'-bismonophosphate(4-) + dopamine 3-O-sulfate  (cytosol)
   Genes: (SULT1A2) or (SULT1A1) or (SULT1A2) or (SULT1A3) or (SULT1A1) or (SULT1A3) or (SULT1A1) or (SULT1A1) or (SULT1A3) or (SULT1A1)
   Evidence: PMID 11535246, 15293241
   Note: RS/TV (6/14/2005)

41. RE1918
   dopaminium(1+) + acetaldehyde <=> H2O + (-)-Salsolinol  (cytosol)
   Evidence: PMID 10556560, 8891913

42. RE1922, EC 2.1.1.6
   S-Adenosyl-L-methionine + (-)-Salsolinol => H+ + S-Adenosyl-L-homocysteine + (-)-Salsoline  (cytosol)
   Evidence: PMID 10556560, 8891913

43. RE1923, EC 2.1.1.6
   S-Adenosyl-L-methionine + (-)-Salsolinol => H+ + S-Adenosyl-L-homocysteine + N-methylsalsolinol  (cytosol)
   Evidence: PMID 10556560, 8891913

44. RE2384
   S-Adenosyl-L-methionine + (-)-Salsolinol => H+ + S-Adenosyl-L-homocysteine + (R)-1,2-dimethyl-5,6-dihydroxy-tetrahydroisoquinoline  (cytosol)
   Evidence: PMID 11008878

45. RE1919
   pyruvate + dopaminium(1+) <=> H2O + salsolinol 1-carboxylate  (cytosol)
   Evidence: PMID 10556560, 8891914

46. RE1920, EC 2.1.1.6
   S-Adenosyl-L-methionine + salsolinol 1-carboxylate => H+ + S-Adenosyl-L-homocysteine + salsoline-1-carboxylate  (cytosol)
   Evidence: PMID 10556560, 8891913

47. RE1921, EC 4.1.1.28
   salsolinol 1-carboxylate <=> 2 H+ + CO2 + 1,2-dehydrosalsolinol  (cytosol)
   Evidence: PMID 10556560, 8891913

48. RE3095, EC 1.11.1.7
   Hydrogen peroxide + dopaminium(1+) <=> 2 H2O + dopamine o-quinone  (cytosol)
   Genes: (TPO) or (PRDX6)
   Evidence: PMID 9164836

49. Tyrosine:dopa oxidase (dopaquinone producing 2), EC 1.14.18.1
   O2 + 2 L-dopa => 2 H2O + 2 L-dopaquinone  (cytosol)
   Genes: TYR
   Evidence: PMID 5294951

50. Dopaquinone isomerase 1
   L-dopaquinone <=> H+ + 2-Carboxy-2,3-dihydro-5,6-dihydroxyindole  (cytosol)
   Evidence: PMID 5294951

51. L-dopachrome isomerase 1, EC 1.14.18.1
   O2 + 2 2-Carboxy-2,3-dihydro-5,6-dihydroxyindole => 2 H2O + 2 L-dopachromate  (cytosol)
   Genes: TYR
   Evidence: PMID 5294951

52. Dopachrome tautomerase, EC 5.3.3.12
   L-dopachromate <=> 5,6-dihydroxyindole-2-carboxylate  (cytosol)
   Genes: DCT
   Evidence: PMID 8148378
   Note: ISOMERASE SAB added EC and adjusted compounds for balance

53. Tyrosinase
   5,6-dihydroxyindole-2-carboxylate => Melanin  (cytosol)
   Genes: TYRP1
   Evidence: PMID 9434945
   Note: SAB This reaction is probably supposed to be a polymerization, but the details are not known.

54. RE3201, EC 1.14.18.1
   O2 + 5,6-dihydroxyindole-2-carboxylate => Hydrogen peroxide + 5,6-indolequinone-2-carboxylate  (cytosol)
   Evidence: PMID 11171088

55. RE1653, EC 1.6.5.5
   NADPH + 2 L-dopachromate <=> H+ + NADP+ + 2 dopachrome o-semiquinone  (cytosol)
   Evidence: PMID 10903891, 12582999

56. RE3198
   H+ + NADH + L-dopachromate <=> NAD+ + 2-Carboxy-2,3-dihydro-5,6-dihydroxyindole  (cytosol)
   Evidence: PMID 11744399

57. RE1915
   L-cysteine + L-dopaquinone <=> 5-S-cysteinyldopa  (cytosol)
   Evidence: PMID 8819121, 8931873

58. RE1917
   L-dopaquinone + 5-S-cysteinyldopa <=> L-dopa + 5-(S-L-cysteinyl)-dopaquinone  (cytosol)
   Evidence: PMID 10903891

59. RE2122, EC 2.1.1.6
   S-Adenosyl-L-methionine + L-dopa => H+ + S-Adenosyl-L-homocysteine + 3-O-methyldopa  (cytosol)
   Evidence: PMID 12075857

60. L-Tyrosine carboxy-lyase, EC 4.1.1.28
   H+ + L-tyrosine => CO2 + tyraminium  (cytosol)
   Genes: DDC
   Evidence: PMID 6131938
   Note: SAB  KEGG also says EC 4.1.1.28

61. Tyramine Sulfotransferase, EC 2.8.2.1
   (2R,3S,4R,5R)-5-(6-amino-9H-purin-9-yl)-4-hydroxy-2-({[(sulfonatooxy)phosphinato]oxy}methyl)oxolan-3-yl phosphate + tyraminium => H+ + adenosine 3',5'-bismonophosphate(4-) + Tyramine O-sulfate  (cytosol)
   Genes: (SULT1A3) or (SULT1A3) or (SULT1A1) or (SULT1A1) or (SULT1A1) or (SULT1A3) or (SULT1A1) or (SULT1A1)
   Evidence: PMID 11535246, 15293241
   Note: TV/RS (6/14/05)

62. Tyramine:oxygen oxidoreductase(deaminating)(flavin-containing) (cytosol), EC 1.4.3.6
   H2O + O2 + tyraminium => Hydrogen peroxide + Ammonium + (4-hydroxyphenyl)acetaldehyde  (cytosol)
   Genes: (MAOA) or (MAOB)
   Evidence: PMID 11336106, 14697899, 8255365
   Note: SAB also 1.4.3.4

63. 4-Hydroxyphenylacetaldehyde:NADP+ oxidoreductase, EC 1.2.1.5
   H2O + NADP+ + (4-hydroxyphenyl)acetaldehyde <=> 2 H+ + NADPH + 4-hydroxyphenylacetate  (cytosol)
   Genes: (ALDH3B2) or (ALDH1A3) or (ALDH3B1) or (ALDH3A1)
   Evidence: PMID 3753983

64. RE2049
   4-hydroxyphenylacetate + Nitrite <=> 2 H+ + 4-hydroxy-3-nitrophenylacetate  (cytosol)
   Evidence: PMID 9586954

65. RE2124, EC 2.1.1.6
   S-Adenosyl-L-methionine + tyraminium => H+ + S-Adenosyl-L-homocysteine + N-methyltyraminium  (cytosol)
   Evidence: PMID 10552930, 9813302

66. Tyrosine:dopa oxidase, EC 1.14.18.1
   O2 + 2 L-tyrosine => 2 L-dopa  (cytosol)
   Genes: TYR
   Evidence: PMID 5294951

67. tyrosine transaminase, EC 2.6.1.5
   2-Oxoglutarate + L-tyrosine <=> 3-(4-hydroxyphenyl)pyruvate + L-glutamate(1-)  (cytosol)
   Genes: (GOT1) or (TAT)

68. 4-Hydroxyphenylpyruvate:oxygen oxidoreductase, EC 1.13.11.27
   O2 + 3-(4-hydroxyphenyl)pyruvate => CO2 + homogentisate  (cytosol)
   Genes: HPD

69. Homogentisate:oxygen 1,2-oxidoreductase (decyclizing), EC 1.13.11.5
   O2 + homogentisate => H+ + 4-maleylacetoacetate  (cytosol)
   Genes: HGD

70. maleylacetoacetate isomerase, EC 5.2.1.2
   4-maleylacetoacetate => 4-fumarylacetoacetate(2-)  (cytosol)
   Genes: (GSTZ1) or (GSTZ1) or (GSTZ1)
   Evidence: PMID 10373324

71. fumarylacetoacetase, EC 3.7.1.2
   H2O + 4-fumarylacetoacetate(2-) => H+ + acetoacetate + Fumarate  (cytosol)
   Genes: FAH

72. tyrosine transaminase, mitochondrial, EC 2.6.1.5
   2-Oxoglutarate + L-tyrosine <=> 3-(4-hydroxyphenyl)pyruvate + L-glutamate(1-)  (mitochondrion)
   Genes: (TAT) or (GOT2)
   Evidence: PMID 1973834

73. RE0908, EC 3.1.6.2
   H2O + 3,3'-diiodo-L-thyronine 4'-O-sulfate <=> H+ + sulfate + 3,3'-diiodo-L-thyronine  (Golgi apparatus)
   Genes: STS
   Evidence: PMID 11861502, 2765556, 3988241, 7263841, 8767510

74. RE0916, EC 3.1.6.2
   H2O + 3',5'-diiodo-L-thyronine 4'-O-sulfate <=> H+ + sulfate + 3',5'-diiodo-L-thyronine  (Golgi apparatus)
   Genes: STS
   Evidence: PMID 11861502, 2765556, 3988241, 7263841, 8767510

75. RE0918, EC 3.1.6.2
   H2O + 3'-monoiodo-L-thyronine 4'-O-sulfate <=> H+ + sulfate + 3'-monoiodo-L-thyronine  (Golgi apparatus)
   Genes: STS
   Evidence: PMID 11861502, 2765556, 3988241, 7263841, 8767510

76. RE0908, EC 3.1.6.2
   H2O + 3,3'-diiodo-L-thyronine 4'-O-sulfate <=> H+ + sulfate + 3,3'-diiodo-L-thyronine  (endoplasmic reticulum)
   Genes: STS
   Evidence: PMID 11861502, 2765556, 3988241, 7263841, 8767510

77. RE0923, EC 2.4.1.17
   UDP-D-glucuronate + 3,3'-diiodo-L-thyronine => H+ + UDP + 3,3'-diiodo-L-thyronine-beta-D-glucuronoside  (endoplasmic reticulum)
   Genes: (UGT1A9) or (UGT2B11) or (UGT2B17) or (UGT2B4) or (UGT2B7) or (UGT1A6) or (UGT1A4) or (UGT1A3) or (UGT1A5) or (UGT2B10) or (UGT2B15) or (UGT2B28) or (UGT1A7) or (UGT1A10) or (UGT1A1)
   Evidence: PMID 7263841

78. RE0916, EC 3.1.6.2
   H2O + 3',5'-diiodo-L-thyronine 4'-O-sulfate <=> H+ + sulfate + 3',5'-diiodo-L-thyronine  (endoplasmic reticulum)
   Genes: STS
   Evidence: PMID 11861502, 2765556, 3988241, 7263841, 8767510

79. RE0919, EC 2.4.1.17
   UDP-D-glucuronate + 3',5'-diiodo-L-thyronine => H+ + UDP + 3',5'-diiodo-L-thyronine-beta-D-glucuronoside  (endoplasmic reticulum)
   Genes: (UGT1A9) or (UGT2B11) or (UGT2B17) or (UGT2B4) or (UGT2B7) or (UGT1A6) or (UGT1A4) or (UGT1A3) or (UGT1A5) or (UGT2B10) or (UGT2B15) or (UGT2B28) or (UGT1A7) or (UGT1A10) or (UGT1A1)
   Evidence: PMID 3988241, 7263841, 8333863

80. RE0918, EC 3.1.6.2
   H2O + 3'-monoiodo-L-thyronine 4'-O-sulfate <=> H+ + sulfate + 3'-monoiodo-L-thyronine  (endoplasmic reticulum)
   Genes: STS
   Evidence: PMID 11861502, 2765556, 3988241, 7263841, 8767510

81. RE0916, EC 3.1.6.2
   H2O + 3',5'-diiodo-L-thyronine 4'-O-sulfate <=> H+ + sulfate + 3',5'-diiodo-L-thyronine  (cytosol)
   Evidence: PMID 11861502, 2765556, 3988241, 7263841, 8767510

82. RE0919, EC 2.4.1.17
   UDP-D-glucuronate + 3',5'-diiodo-L-thyronine => H+ + UDP + 3',5'-diiodo-L-thyronine-beta-D-glucuronoside  (cytosol)
   Genes: UGT1A1
   Evidence: PMID 3988241, 7263841, 8333863

83. RE0908, EC 3.1.6.2
   H2O + 3,3'-diiodo-L-thyronine 4'-O-sulfate <=> H+ + sulfate + 3,3'-diiodo-L-thyronine  (cytosol)
   Evidence: PMID 11861502, 2765556, 3988241, 7263841, 8767510

84. RE0912
   (2R,3S,4R,5R)-5-(6-amino-9H-purin-9-yl)-4-hydroxy-2-({[(sulfonatooxy)phosphinato]oxy}methyl)oxolan-3-yl phosphate + 3,3'-diiodo-L-thyronine => H+ + adenosine 3',5'-bismonophosphate(4-) + 3,3'-diiodo-L-thyronine 4'-O-sulfate  (cytosol)
   Genes: (SULT4A1) or (SULT1A3)
   Evidence: PMID 10199779, 11397879, 12039030, 8767510, 9463486

85. RE0923, EC 2.4.1.17
   UDP-D-glucuronate + 3,3'-diiodo-L-thyronine => H+ + UDP + 3,3'-diiodo-L-thyronine-beta-D-glucuronoside  (cytosol)
   Genes: UGT1A1
   Evidence: PMID 7263841

86. RE0918, EC 3.1.6.2
   H2O + 3'-monoiodo-L-thyronine 4'-O-sulfate <=> H+ + sulfate + 3'-monoiodo-L-thyronine  (cytosol)
   Evidence: PMID 11861502, 2765556, 3988241, 7263841, 8767510

87. RE0920, EC 2.4.1.17
   UDP-D-glucuronate + L-thyroxine => H+ + UDP + 3,5,3',5'-tetraiodo-L-thyronine-beta-D-glucuronoside  (endoplasmic reticulum)
   Genes: (UGT1A9) or (UGT2B11) or (UGT2B17) or (UGT2B4) or (UGT2B7) or (UGT1A6) or (UGT1A4) or (UGT1A3) or (UGT1A5) or (UGT2B10) or (UGT2B15) or (UGT2B28) or (UGT1A7) or (UGT1A10) or (UGT1A1)
   Evidence: PMID 7263841, 8405382

88. RE0921, EC 2.4.1.17
   UDP-D-glucuronate + 3,3',5' - triiodothyronine => H+ + UDP + 3,3',5'-triiodo-L-thyronine-beta-D-glucuronoside  (cytosol)
   Genes: UGT1A1
   Evidence: PMID 1339448, 7263841, 8405382

89. RE0921, EC 2.4.1.17
   UDP-D-glucuronate + 3,3',5' - triiodothyronine => H+ + UDP + 3,3',5'-triiodo-L-thyronine-beta-D-glucuronoside  (endoplasmic reticulum)
   Genes: (UGT1A9) or (UGT2B11) or (UGT2B17) or (UGT2B4) or (UGT2B7) or (UGT1A6) or (UGT1A4) or (UGT1A3) or (UGT1A5) or (UGT2B10) or (UGT2B15) or (UGT2B28) or (UGT1A7) or (UGT1A10) or (UGT1A1)
   Evidence: PMID 1339448, 7263841, 8405382

90. RE0922, EC 2.4.1.17
   UDP-D-glucuronate + 3,3',5-triiodo-L-thyronine => H+ + UDP + 3,5,3'-triiodo-L-thyronine-beta-D-glucuronoside  (endoplasmic reticulum)
   Genes: (UGT1A9) or (UGT2B11) or (UGT2B17) or (UGT2B4) or (UGT2B7) or (UGT1A6) or (UGT1A4) or (UGT1A3) or (UGT1A5) or (UGT2B10) or (UGT2B15) or (UGT2B28) or (UGT1A7) or (UGT1A10) or (UGT1A1)
   Evidence: PMID 7263841, 8405382

91. RE0924, EC 2.4.1.17
   UDP-D-glucuronate + 3,5,3',5'-tetraiodothyroacetate => H+ + UDP + 3,5,3',5'-tetraiodothyroacetate-beta-D-glucuronoside  (cytosol)
   Genes: UGT1A1
   Evidence: PMID 3090812, 7364927, 8070342, 9633995

92. RE0924, EC 2.4.1.17
   UDP-D-glucuronate + 3,5,3',5'-tetraiodothyroacetate => H+ + UDP + 3,5,3',5'-tetraiodothyroacetate-beta-D-glucuronoside  (endoplasmic reticulum)
   Genes: (UGT1A9) or (UGT2B11) or (UGT2B17) or (UGT2B4) or (UGT2B7) or (UGT1A6) or (UGT1A4) or (UGT1A3) or (UGT1A5) or (UGT2B10) or (UGT2B15) or (UGT2B28) or (UGT1A7) or (UGT1A10) or (UGT1A1)
   Evidence: PMID 3090812, 7364927, 8070342, 9633995

93. RE0925, EC 2.4.1.17
   UDP-D-glucuronate + 3,3',5'-triiodothyroacetate => H+ + UDP + 3,3',5'-triiodothyroacetate-beta-D-glucuronoside  (cytosol)
   Genes: UGT1A1
   Evidence: PMID 2229315, 8070342, 9633995

94. RE0925, EC 2.4.1.17
   UDP-D-glucuronate + 3,3',5'-triiodothyroacetate => H+ + UDP + 3,3',5'-triiodothyroacetate-beta-D-glucuronoside  (endoplasmic reticulum)
   Genes: (UGT1A9) or (UGT2B11) or (UGT2B17) or (UGT2B4) or (UGT2B7) or (UGT1A6) or (UGT1A4) or (UGT1A3) or (UGT1A5) or (UGT2B10) or (UGT2B15) or (UGT2B28) or (UGT1A7) or (UGT1A10) or (UGT1A1)
   Evidence: PMID 2229315, 8070342, 9633995

95. RE0927, EC 2.4.1.17
   UDP-D-glucuronate + 3,5,3'-triiodothyroacetate => H+ + UDP + 3,5,3'-triiodothyroacetate-beta-D-glucuronoside  (cytosol)
   Genes: UGT1A1
   Evidence: PMID 2229315, 8070342, 9633995

96. RE0927, EC 2.4.1.17
   UDP-D-glucuronate + 3,5,3'-triiodothyroacetate => H+ + UDP + 3,5,3'-triiodothyroacetate-beta-D-glucuronoside  (endoplasmic reticulum)
   Genes: (UGT1A9) or (UGT2B11) or (UGT2B17) or (UGT2B4) or (UGT2B7) or (UGT1A6) or (UGT1A4) or (UGT1A3) or (UGT1A5) or (UGT2B10) or (UGT2B15) or (UGT2B28) or (UGT1A7) or (UGT1A10) or (UGT1A1)
   Evidence: PMID 2229315, 8070342, 9633995

97. RE0928, EC 2.4.1.17
   UDP-D-glucuronate + 3',5'-diiodothyroacetate => H+ + UDP + 3',5'-diiodothyroacetate-beta-D-glucuronoside  (cytosol)
   Genes: UGT1A1
   Evidence: PMID 2627761, 7410532, 8070342, 9633995

98. RE0928, EC 2.4.1.17
   UDP-D-glucuronate + 3',5'-diiodothyroacetate => H+ + UDP + 3',5'-diiodothyroacetate-beta-D-glucuronoside  (endoplasmic reticulum)
   Genes: (UGT1A9) or (UGT2B11) or (UGT2B17) or (UGT2B4) or (UGT2B7) or (UGT1A6) or (UGT1A4) or (UGT1A3) or (UGT1A5) or (UGT2B10) or (UGT2B15) or (UGT2B28) or (UGT1A7) or (UGT1A10) or (UGT1A1)
   Evidence: PMID 2627761, 7410532, 8070342, 9633995

99. RE1651, EC 1.6.5.5
   H+ + NADPH + 2 dopaminochrome <=> NADP+ + 2 aminochrome o-semiquinone  (cytosol)

100. RE1916, EC 2.5.1.18
   Reduced glutathione + L-dopaquinone <=> 5-S-glutathionyl-L-DOPA  (peroxisome)
   Genes: GSTK1
   Evidence: PMID 10903891

101. RE2521, EC 1.6.5.5
   NADPH + 2 noradrenochrome <=> H+ + NADP+ + 2 noradrenochrome o-semiquinone  (cytosol)
   Evidence: PMID 9164836

102. RE2522, EC 2.5.1.18
   Reduced glutathione + adrenochrome <=> 5-S-glutathionyl-adrenochrome hydroquinone  (peroxisome)
   Genes: GSTK1
   Evidence: PMID 9038184, 9164836

103. RE2523, EC 2.5.1.18
   Reduced glutathione + noradrenochrome <=> 5-S-glutathionyl-noradrenochrome hydroquinone  (peroxisome)
   Genes: GSTK1
   Evidence: PMID 9038184, 9164836

104. RE2524, EC 2.5.1.18
   Reduced glutathione + L-dopachromate <=> 5-S-glutathionyl-dopachrome hydroquinone  (peroxisome)
   Genes: GSTK1
   Evidence: PMID 10903891

105. RE2525, EC 2.5.1.18
   Reduced glutathione + dopaminochrome <=> 5-S-glutathionyl-aminochrome reduced  (peroxisome)
   Genes: GSTK1
   Evidence: PMID 10783391, 12042665, 12618591, 12720545, 14742434, 1885604, 2034681, 2345169, 7587384, 7789971, 8276420, 8307579, 8473333, 8617495, 8703034, 9278457, 9396740, 9417084, 9480897, 9503014

106. RE3095, EC 1.11.1.7
   Hydrogen peroxide + dopaminium(1+) <=> 2 H2O + dopamine o-quinone  (lysosome)
   Genes: (MPO) or (PRDX6)
   Evidence: PMID 9164836

107. RE3095, EC 1.11.1.7
   Hydrogen peroxide + dopaminium(1+) <=> 2 H2O + dopamine o-quinone  (peroxisome)
   Evidence: PMID 9164836

108. RE2296, EC 2.5.1.18
   Reduced glutathione + dopamine o-quinone <=> 5-S-glutathionyl-dopamine  (peroxisome)
   Genes: GSTK1
   Evidence: PMID 10903891, 9164836

109. RE3233, EC 1.14.18.1
   O2 + Hordenine => H2O + N,N-dimethyldopaminequinone  (cytosol)
   Evidence: PMID 10620346

110. RE3263
   N,N-dimethyldopaminequinone <=> 2 H+ + N,N-dimethylindoliumolate  (cytosol)
   Evidence: PMID 10620346

111. RE3233, EC 1.14.18.1
   Hordenine + O2 => H2O + N,N-dimethyldopaminequinone  (Golgi apparatus)
   Genes: TYR
   Evidence: PMID 10620346

112. RE3233, EC 1.14.18.1
   O2 + Hordenine => H2O + N,N-dimethyldopaminequinone  (lysosome)
   Genes: TYR
   Evidence: PMID 10620346

113. RN0014, EC 2.1.1.13
   Norepinephrine => 5 H+ + noradrenochrome  (endoplasmic reticulum)

114. Iodide:hydrogen-peroxide oxidoreductase 2, EC 1.11.1.8
   3-iodo-L-tyrosine + 2 Iodine => H+ + iodide + 3,5-diiodo-L-tyrosine  (cytosol)
   Genes: (TPO) or (TPO) or (TPO) or (TPO) or (TPO)
   Evidence: PMID 2997169
   Note: SAB H + I instead of HI

115. Iodide:hydrogen-peroxide oxidoreductase 3, EC 1.11.1.8
   Hydrogen peroxide + 3-iodo-L-tyrosine + 3,5-diiodo-L-tyrosine => 2 H2O + 2-aminoacrylic acid + 3,3',5-triiodo-L-thyronine  (cytosol)
   Genes: (TPO) or (TPO) or (TPO) or (TPO) or (TPO)
   Evidence: PMID 2997169, 3153466, 3475693

116. Triiodothyronine Sulfotransferase, EC 2.8.2.1
   (2R,3S,4R,5R)-5-(6-amino-9H-purin-9-yl)-4-hydroxy-2-({[(sulfonatooxy)phosphinato]oxy}methyl)oxolan-3-yl phosphate + 3,3',5-triiodo-L-thyronine => H+ + adenosine 3',5'-bismonophosphate(4-) + Triiodothyronine sulfate  (cytosol)
   Genes: (SULT1A1) or (SULT1A1) or (SULT1A1) or (SULT1A1) or (SULT1A1) or (SULT1A3)
   Evidence: PMID 11535246, 15293241
   Note: RS/TV (6/14/05)

117. RE0922, EC 2.4.1.17
   UDP-D-glucuronate + 3,3',5-triiodo-L-thyronine => H+ + UDP + 3,5,3'-triiodo-L-thyronine-beta-D-glucuronoside  (cytosol)
   Genes: UGT1A1
   Evidence: PMID 7263841, 8405382

118. Iodide:hydrogen-peroxide oxidoreductase 4, EC 1.11.1.8
   Hydrogen peroxide + 2 3,5-diiodo-L-tyrosine => 2 H2O + 2-aminoacrylic acid + L-thyroxine  (cytosol)
   Genes: (TPO) or (TPO) or (TPO) or (TPO) or (TPO)
   Evidence: PMID 2997169, 3153466, 3475693

119. RE0920, EC 2.4.1.17
   UDP-D-glucuronate + L-thyroxine => H+ + UDP + 3,5,3',5'-tetraiodo-L-thyronine-beta-D-glucuronoside  (cytosol)
   Genes: UGT1A1
   Evidence: PMID 7263841, 8405382

120. thyroid peroxidase, EC 1.11.1.7
   Hydrogen peroxide + 2 H+ + 2 iodide => 2 H2O + 2 Iodine  (cytosol)
   Genes: (TPO) or (TPO) or (TPO) or (TPO) or (TPO)
   Evidence: PMID 3153466, 3475693

121. Iodide:hydrogen-peroxide oxidoreductase, EC 1.11.1.8
   2 Iodine + L-tyrosine => H+ + iodide + 3-iodo-L-tyrosine  (cytosol)
   Genes: (TPO) or (TPO) or (TPO) or (TPO) or (TPO)
   Evidence: PMID 2997169, 3153466, 3475693
   Note: SAB different because now HI = H + I due to pKa of -10

Genes: ADH6, ADH4, ADH1B, ADH1A, ADH7, ADH1C, ADH5, ADHFE1, COMT, ALDH3A1, ALDH3B2, ALDH1A3, ALDH3B1, HPD, DDC, MAOA, MAOB, AOC3, AOC1, AOC2, DCT, MOXD1, DBH, TYR, SULT1A2, SULT1A1, SULT1A3, FAH, DUOX1, DUOX2, HGD, TPO, GSTZ1, PNMT, COMTD1, ESD, TH, TYRP1, GOT1, TAT, GOT2, STS, SULT4A1, UGT1A1, UGT1A9, UGT2B11, UGT2B17, UGT2B4, UGT2B7, UGT1A6, UGT1A4, UGT1A3, UGT1A5, UGT2B10, UGT2B15, UGT2B28, UGT1A7, UGT1A10, GSTK1, PRDX6, MPO

Subsystem: Tyrosine metabolism